Bacterial chemotaxis - Paenibacillus sp. JNUCC32
KEGG pathway pajn02030
Organism: Paenibacillus sp. JNUCC32 (Prokaryotes > Bacteria > Bacilli > Paenibacillus)
The steps and any description are KEGG's general ones. This genome's genes are matched to them by orthology.
Only part of this genome's gene assignments is listed here.
Class: Cellular Processes > Cell motility

[Interactions and regulation (reference wiring, genes placed by orthology)]
- JNUCC32_05070 [cheA]/JNUCC32_05690 [cheA] activates JNUCC32_05065 [cheB] by phosphorylation.
- JNUCC32_05065 [cheB] activates and inhibits JNUCC32_11915 [mcp] by demethylation.
- JNUCC32_11915 [mcp] activates the complex of JNUCC32_05075 [cheW] + JNUCC32_05070 [cheA]/JNUCC32_05690 [cheA].
- JNUCC32_29120 [cheR] activates and inhibits JNUCC32_11915 [mcp] by methylation.
- D-Ribose activates JNUCC32_06410 [rbsB]/JNUCC32_18530 [rbsB].

[Genes]
- JNUCC32_29120: protein-glutamate O-methyltransferase CheR [K00575; EC 2.1.1.80]
- fliG (JNUCC32_04955): flagellar motor switch protein FliG [K02410]
- fliY (JNUCC32_05015): flagellar motor switch protein FliN [K02417]
- JNUCC32_11915: HAMP domain-containing protein [K03406]
- JNUCC32_05070: chemotaxis protein CheA [K03407; EC 2.7.13.3]
- JNUCC32_05690: CHASE3 domain-containing protein [K03407; EC 2.7.13.3]
- JNUCC32_05075: purine-binding chemotaxis protein CheW [K03408]
- JNUCC32_05080: chemotaxis protein CheC [K03410]
- JNUCC32_05065: chemotaxis response regulator protein-glutamate methylesterase [K03412; EC 3.1.1.61, 3.5.1.44]
- JNUCC32_06410: ABC transporter substrate-binding protein [K10439]
- JNUCC32_18530: substrate-binding domain-containing protein [K10439]
